ecModel_batch (SysBioChalmers/EnzymeConstrained_humanModels): Xenobiotics metabolism
Organism: Homo sapiens
2 reactions.

Boundary reactions, extracellular, leaves the system: lovastatin-hydroxyacid form.
Boundary reactions, extracellular, enters the system: lovastatin-hydroxyacid form.